# Phenylalanine, tyrosine and tryptophan biosynthesis - Campylobacter jejuni 4031
KEGG pathway cjx00400
Organism: Campylobacter jejuni 4031 (Prokaryotes > Bacteria > Campylobacterota > Campylobacter)
Genes are placed on KEGG's reference pathway by orthology. The organism may not use every step.
Only part of this genome's gene assignments is listed here.
Class: Metabolism > Amino acid metabolism

Shikimate pathway, phosphoenolpyruvate + erythrose-4P => chorismate (module M00022, complete in this genome):
1. Phosphoenolpyruvate + D-Erythrose 4-phosphate => 2-Dehydro-3-deoxy-D-arabino-heptonate 7-phosphate. Phosphoenolpyruvate + D-Erythrose 4-phosphate + H2O <=> 2-Dehydro-3-deoxy-D-arabino-heptonate 7-phosphate + Orthophosphate (R01826, EC 2.5.1.54). Catalysed by 3-deoxy-7-phosphoheptulonate synthase: BN867_07320.
2. 2-Dehydro-3-deoxy-D-arabino-heptonate 7-phosphate => 3-Dehydroquinate. 2-Dehydro-3-deoxy-D-arabino-heptonate 7-phosphate <=> 3-Dehydroquinate + Orthophosphate (R03083, EC 4.2.3.4). Catalysed by 3-dehydroquinate synthase: BN867_09960.
3. 3-Dehydroquinate <=> 3-Dehydroshikimate. 3-Dehydroquinate <=> 3-Dehydroshikimate + H2O (R03084, EC 4.2.1.10). Catalysed by 3-dehydroquinate dehydratase II: BN867_00580.
4. 3-Dehydroshikimate <=> Shikimate. Shikimate + NADP+ <=> 3-Dehydroshikimate + NADPH + H+ (R02413, EC 1.1.1.25). Catalysed by shikimate dehydrogenase: BN867_03780.
5. Shikimate => Shikimate 3-phosphate. ATP + Shikimate <=> ADP + Shikimate 3-phosphate (R02412, EC 2.7.1.71). Catalysed by shikimate kinase: BN867_03600.
6. Shikimate 3-phosphate <=> 5-O-(1-Carboxyvinyl)-3-phosphoshikimate. Phosphoenolpyruvate + Shikimate 3-phosphate <=> Orthophosphate + 5-O-(1-Carboxyvinyl)-3-phosphoshikimate (R03460, EC 2.5.1.19). Catalysed by 3-phosphoshikimate 1-carboxyvinyltransferase: BN867_08810.
7. 5-O-(1-Carboxyvinyl)-3-phosphoshikimate => Chorismate. 5-O-(1-Carboxyvinyl)-3-phosphoshikimate <=> Chorismate + Orthophosphate (R01714, EC 4.2.3.5). Catalysed by chorismate synthase: BN867_16030.

Tryptophan biosynthesis, chorismate => tryptophan (module M00023, complete in this genome):
1. Chorismate => Anthranilate. Chorismate + Ammonia <=> Anthranilate + Pyruvate + H2O (R00985, EC 4.1.3.27). Catalysed by anthranilate synthase component I: BN867_03200; anthranilate synthase/phosphoribosyltransferase: BN867_03210. Alternatively: Chorismate + L-Glutamine <=> Anthranilate + Pyruvate + L-Glutamate (R00986, EC 4.1.3.27). Catalysed by anthranilate synthase component I: BN867_03200; anthranilate synthase/phosphoribosyltransferase: BN867_03210.
2. Anthranilate <=> N-(5-Phospho-D-ribosyl)anthranilate. N-(5-Phospho-D-ribosyl)anthranilate + Diphosphate <=> Anthranilate + 5-Phospho-alpha-D-ribose 1-diphosphate (R01073, EC 2.4.2.18). Catalysed by anthranilate synthase/phosphoribosyltransferase: BN867_03210.
3. N-(5-Phospho-D-ribosyl)anthranilate <=> 1-(2-Carboxyphenylamino)-1-deoxy-D-ribulose 5-phosphate (R03509, EC 5.3.1.24). Catalysed by phosphoribosylanthranilate isomerase: BN867_03220.
4. 1-(2-Carboxyphenylamino)-1-deoxy-D-ribulose 5-phosphate <=> Indoleglycerol phosphate. 1-(2-Carboxyphenylamino)-1-deoxy-D-ribulose 5-phosphate <=> Indoleglycerol phosphate + CO2 + H2O (R03508, EC 4.1.1.48). Catalysed by indole-3-glycerol phosphate synthase: BN867_05080.
5. Indoleglycerol phosphate <=> L-Tryptophan. L-Serine + Indoleglycerol phosphate <=> L-Tryptophan + D-Glyceraldehyde 3-phosphate + H2O (R02722, EC 4.2.1.20). Catalysed by tryptophan synthase alpha chain: BN867_03240; tryptophan synthase beta chain: BN867_03230.

Tyrosine biosynthesis, chorismate => HPP => tyrosine (module M00025, partly present):
1. Chorismate <=> Prephenate (R01715, EC 5.4.99.5). Catalysed by chorismate mutase / prephenate dehydratase: BN867_02910.
2. Prephenate <=> 3-(4-Hydroxyphenyl)pyruvate. Prephenate + NAD+ <=> 3-(4-Hydroxyphenyl)pyruvate + CO2 + NADH + H+ (R01728, EC 1.3.1.12). Catalysed by prephenate dehydrogenase: BN867_01210.
3. 3-(4-Hydroxyphenyl)pyruvate <=> L-Tyrosine. L-Tyrosine + 2-Oxoglutarate <=> 3-(4-Hydroxyphenyl)pyruvate + L-Glutamate (R00734, EC 2.6.1.1, 2.6.1.9). Catalysed by aspartate aminotransferase: BN867_07630; histidinol-phosphate aminotransferase: BN867_02920.

Further reactions:
- Prephenate => Phenylpyruvate. Prephenate <=> Phenylpyruvate + H2O + CO2 (R01373, EC 4.2.1.51). Catalysed by chorismate mutase / prephenate dehydratase: BN867_02910.
- Phenylpyruvate <=> L-Phenylalanine. L-Phenylalanine + 2-Oxoglutarate <=> Phenylpyruvate + L-Glutamate (R00694, EC 2.6.1.1, 2.6.1.9). Catalysed by aspartate aminotransferase: BN867_07630; histidinol-phosphate aminotransferase: BN867_02920.
- L-Arogenate => L-Phenylalanine. L-Arogenate <=> L-Phenylalanine + H2O + CO2 (R00691, EC 4.2.1.51). Catalysed by chorismate mutase / prephenate dehydratase: BN867_02910.
- Indoleglycerol phosphate <=> Indole. Indoleglycerol phosphate <=> Indole + D-Glyceraldehyde 3-phosphate (R02340, EC 4.2.1.20). Catalysed by tryptophan synthase alpha chain: BN867_03240; tryptophan synthase beta chain: BN867_03230.
- Indole => L-Tryptophan. L-Serine + Indole <=> L-Tryptophan + H2O (R00674, EC 4.2.1.20). Catalysed by tryptophan synthase alpha chain: BN867_03240; tryptophan synthase beta chain: BN867_03230.

Modules complete in this genome:
- Shikimate pathway, phosphoenolpyruvate + erythrose-4P => chorismate (M00022)
- Tryptophan biosynthesis, chorismate => tryptophan (M00023)
